One subsystem of Fischerella-sp-NIES-3754 (paromita98/RECONSTRUCTION-OF-GENOME-SCALE-METABOLIC-MODEL), a genome-scale metabolic model of an organism or community that the file does not name: 5 reactions and 4 genes.

1. Carbon-dioxide:ammonia ligase (ADP-forming,carbamate-phosphorylating), EC 6.3.4.16, 2.7.2.5
   H2O + CO2 + NH3 + 2 ATP → Phosphate + 3 H+ + 2 ADP + Carbamoylphosphate  (cytosol)
   Genes: NZ_AP017305_1_4456975_4453691

2. Carbamoyl-phosphate:L-ornithine carbamoyltransferase, EC 2.1.3.3
   Carbamoylphosphate + Ornithine → Phosphate + H+ + Citrulline  (cytosol)
   Genes: NZ_AP017305_1_3352967_3353866

3. L-Citrulline:L-aspartate ligase (AMP-forming), EC 6.3.4.5
   ATP + L-Aspartate + Citrulline → PPi + 2 H+ + AMP + L-Argininosuccinate  (cytosol)
   Genes: NZ_AP017305_1_3363133_3364329

4. 2-(Nomega-L-arginino)succinate arginine-lyase (fumarate-forming), EC 4.3.2.1
   L-Argininosuccinate ⇌ Fumarate + L-Arginine  (cytosol)
   Genes: NZ_AP017305_1_173766_172399

5. L-Arginine amidinohydrolase, EC 3.5.3.1
   H2O + L-Arginine → Urea + Ornithine  (cytosol)

Genes: NZ_AP017305_1_4456975_4453691, NZ_AP017305_1_173766_172399, NZ_AP017305_1_3352967_3353866, NZ_AP017305_1_3363133_3364329

Subsystem: urea cycle